# Carbon fixation pathways in prokaryotes - Wolbachia endosymbiont of Culex quinquefasciatus Pel
KEGG pathway wpi00720
Organism: Wolbachia endosymbiont of Culex quinquefasciatus Pel (Prokaryotes > Bacteria > Alphaproteobacteria > Wolbachia)
Genes are placed on KEGG's reference pathway by orthology. The organism may not use every step.
Class: Metabolism > Energy metabolism

[Reductive citrate cycle (Arnon-Buchanan cycle) (module M00173, partly present)]
1. Acetyl-CoA => Pyruvate. Reaction R01196 or R10866. No gene is listed for this step.
2. Pyruvate => Phosphoenolpyruvate. ATP + Pyruvate + Orthophosphate <=> AMP + Phosphoenolpyruvate + Diphosphate (R00206, EC 2.7.9.1). Catalysed by pyruvate, orthophosphate dikinase: ppdK (WP1201).
3. Phosphoenolpyruvate => Oxaloacetate. Reaction R00345. No gene is listed for this step.
4. Oxaloacetate => (S)-Malate. (S)-Malate + NAD+ <=> Oxaloacetate + NADH + H+ (R00342, EC 1.1.1.37). Catalysed by malate dehydrogenase: mdh (WP0855).
5. (S)-Malate <=> Fumarate. (S)-Malate <=> Fumarate + H2O (R01082, EC 4.2.1.2). Catalysed by fumarate hydratase, class II: fumC (WP0216).
6. Fumarate <=> Succinate. Quinone + Succinate <=> Hydroquinone + Fumarate (R02164, EC 1.3.5.1). Catalysed by succinate dehydrogenase flavoprotein subunit: sdhA (WP0681); succinate dehydrogenase iron-sulfur subunit: sdhB (WP0580); succinate dehydrogenase cytochrome b subunit: sdhC (WP1068); succinate dehydrogenase membrane anchor subunit: sdhD (WP1069).
7. Succinate => Succinyl-CoA. ATP + Succinate + CoA <=> ADP + Orthophosphate + Succinyl-CoA (R00405, EC 6.2.1.5). Catalysed by succinyl-CoA synthetase alpha subunit: sucD (WP0960); succinyl-CoA synthetase beta subunit: sucC (WP0961).
8. Succinyl-CoA => 2-Oxoglutarate. Reaction R01197. No gene is listed for this step.
9. 2-Oxoglutarate => Isocitrate. Isocitrate + NADP+ <=> 2-Oxoglutarate + CO2 + NADPH + H+ (R00267, EC 1.1.1.42). Catalysed by isocitrate dehydrogenase: WP0547.
10. Isocitrate => cis-Aconitate. Isocitrate <=> cis-Aconitate + H2O (R01900, EC 4.2.1.3). Catalysed by aconitate hydratase: acnA (WP1089).
11. cis-Aconitate => Citrate. Citrate <=> cis-Aconitate + H2O (R01325, EC 4.2.1.3). Catalysed by aconitate hydratase: acnA.
12. Citrate => (3S)-Citryl-CoA. Reaction R01322. No gene is listed for this step.
13. (3S)-Citryl-CoA => Oxaloacetate + Acetyl-CoA. Reaction R00354. No gene is listed for this step.

[Further reactions]
  10-Formyltetrahydrofolate => 5,10-Methenyltetrahydrofolate. 5,10-Methenyltetrahydrofolate + H2O <=> 10-Formyltetrahydrofolate + H+ (R01655, EC 3.5.4.9). Catalysed by methylenetetrahydrofolate dehydrogenase (NADP+) / methenyltetrahydrofolate cyclohydrolase: folD (WP0744).
  5,10-Methenyltetrahydrofolate => 5,10-Methylenetetrahydrofolate. 5,10-Methylenetetrahydrofolate + NADP+ <=> 5,10-Methenyltetrahydrofolate + NADPH (R01220, EC 1.5.1.5). Catalysed by methylenetetrahydrofolate dehydrogenase (NADP+) / methenyltetrahydrofolate cyclohydrolase: folD.
